BR_LR (itsamit/BovineGut): Tyrosine metabolism
Organism: an organism or community that the file does not name
5 reactions and 6 genes.
The model file names no subsystems; reactions are grouped by the subsystem or pathway that their identifiers have in BiGG, VMH, KEGG or MetaCyc, so a group may be only a fragment of its pathway.

- H+ + L-Tyrosine -> Tyramine + CO2 in the c0br. L tyrosine carboxy lyase tyramine forming (EC 4.1.1.25, 4.1.1.28), encoded by fig|6666666.1104739.peg.1152.
- L-Dopa + H+ <-> Dopamine + CO2 in the c0br. 3 4 Dihydroxy L phenylalanine carboxy lyase (EC 4.1.1.25, 4.1.1.28), encoded by fig|6666666.1104739.peg.1152.
- H+ + 5-Carboxy-2-oxohept-3-enedioate -> 2-Hydroxyhepta-2,4-dienedioate + CO2 in the c0br. 5-Oxopent-3-ene-1,2,5-tricarboxylate carboxy-lyase (EC 4.1.1.68), encoded by fig|6666666.1104739.peg.1317.
- 3,4-Dihydroxyphenylethyleneglycol + NAD <-> 3,4-Dihydroxymandelaldehyde + NADH + H+ in the c0br. 3,4-Dihydroxyphenylethyleneglycol:NAD+ oxidoreductase (EC 1.1.1.1), encoded by fig|6666666.1104739.peg.953.
- 3,4-Dihydroxyphenylethyleneglycol + NAD <-> 3,4-Dihydroxymandelaldehyde + NADH + H+ in the c0lr. 3,4-Dihydroxyphenylethyleneglycol:NAD+ oxidoreductase (EC 1.1.1.1), encoded by fig|6666666.1104740.peg.1872 or fig|6666666.1104740.peg.721 or fig|6666666.1104740.peg.1532.